One subsystem of AGORA 1.03 Corynebacterium kroppenstedtii DSM 44385, a genome-scale metabolic model of Corynebacterium kroppenstedtii DSM 44385: 10 reactions and 9 genes.

1. glutamate-1-semialdehyde aminotransferase, EC 5.4.3.8
   L-Glutamate 1-semialdehyde <=> 5-Amino-4-oxopentanoate  (cytosol)
   Genes: g.2752.peg.1544

2. Porphobilinogen Synthase, EC 4.2.1.24
   2 5-Amino-4-oxopentanoate => 2 H2O + H+ + Porphobilinogen  (cytosol)
   Genes: g.2752.peg.1080

3. Hydroxymethylbilane Synthase, EC 2.5.1.61, 4.3.1.8
   H2O + 4 Porphobilinogen => Hydroxymethylbilane + 4 Ammonium  (cytosol)
   Genes: g.2752.peg.1959

4. Uroporphyrinogen-Iii Synthase, EC 4.2.1.75
   Hydroxymethylbilane => H2O + Uroporphyrinogen III  (cytosol)
   Genes: g.2752.peg.1802

5. Uroporphyrinogen Decarboxylase (Uroporphyrinogen Iii), EC 4.1.1.37
   4 H+ + Uroporphyrinogen III => 4 CO2 + Coproporphyrinogen III  (cytosol)
   Genes: g.2752.peg.39

6. Coproporphyrinogen Oxidase (O2 Required), EC 1.3.3.3
   Coproporphyrinogen III + 2 H+ + O2 => 2 CO2 + 2 H2O + Protoporphyrinogen IX  (cytosol)
   Genes: g.2752.peg.385

7. protoporphyrin hydrolase
   3 O2 + 2 Protoporphyrinogen IX => 6 H2O + 2 Protoporphyrin  (cytosol)
   Genes: g.2752.peg.206

8. Ferrochelatase, Cytosol
   Fe2+ + Protoporphyrin => 2 H+ + Protoheme  (cytosol)
   Genes: g.2752.peg.2079

9. Heme O synthase, EC 2.5.1.-
   Farnesyl diphosphate + H2O + Protoheme => Heme O + Diphosphate  (cytosol)
   Genes: g.2752.peg.2095

10. uroporphyrinogen decarboxylase (uroporphyrinogen I)
   UroporphyrinogenI + 4 H+ => 4 CO2 + Coproporphyrinogen I  (cytosol)
   Genes: g.2752.peg.39

Subsystem: Heme synthesis